Path2Models BMID000000140281: Reactions with no subsystem (part 1 of 3)
Organism: Thermocrinis albus (strain DSM 14484 / JCM 11386 / HI 11/12)
458 reactions and 283 genes.

- coenzyme M + Coenzyme B <-> CoM-S-S-CoB(4-) in the intracellular. Coenzyme B:coenzyme M:methanophenazine oxidoreductase (EC 1.8.98.1), encoded by Thal_1343 or Thal_1347 or Thal_1344 or Thal_1348 or Thal_1346.
- methanophenazine + coenzyme M + coenzyme B(3-) <-> CoM-S-S-CoB(4-) + dihydromethanophenazine in the intracellular. MNXR8196_i (EC 1.8.98.1), encoded by MetaCyc_GHKY_1386_MONOMER or MetaCyc_GHKY_1385_MONOMER.
- isocitrate(3-) <-> citrate in the intracellular. citrate hydroxymutase (EC 4.2.1.3), encoded by Thal_0685.
- citrate <-> D-threo-isocitrate(3-) in the intracellular. RXN-14047, encoded by MetaCyc_GHKY_704_MONOMER.
- H(+) + oxalatosuccinate(3-) + NADPH <-> D-threo-isocitrate(3-) + NADP(+) in the intracellular. MNXR5632_i (EC 1.1.1.-, 1.1.1.42), encoded by MetaCyc_GHKY_664_MONOMER.
- D-threo-isocitrate(3-) + NADP(+) <-> CO(2) + 2-oxoglutarate + NADPH in the intracellular. MNXR3069_i (EC 1.1.1.42), encoded by MetaCyc_GHKY_664_MONOMER.
- CoA + 2-oxoglutarate + NAD(+) <-> NADH(2-) + CO(2) + succinyl-CoA(5-) in the intracellular. 2-Oxoglutarate dehydrogenase complex (EC 1.2.1.52, 1.2.4.2, 1.8.1.4, 2.3.1.61), encoded by Thal_0665 or Thal_0666 or Thal_1190.
- CoA + pyruvate + NAD(+) <-> NADH(2-) + CO(2) + acetyl-CoA(4-) in the intracellular. pyruvate:NAD+ 2-oxidoreductase (CoA-acetylating) (EC 1.2.1.-, 1.2.1.51, 1.2.4.1, 1.8.1.4, 2.3.1.12), encoded by Thal_0660 or Thal_0661 or Thal_0662 or Thal_0663 or Thal_0791 or Thal_0792 or Thal_0793 or Thal_1190 or MetaCyc_GHKY_1231_MONOMER.
- acetyl-CoA(4-) + Carboxybiotin-carboxyl-carrier protein <-> malonyl-CoA(5-) + Holo-[carboxylase] in the intracellular. Acetyl-CoA:carbon-dioxide ligase (ADP-forming) (EC 6.4.1.2), encoded by Thal_0345 or Thal_0790 or Thal_1525 or Thal_1534.
- ATP + bicarbonate + Holo-[carboxylase] <-> Carboxybiotin-carboxyl-carrier protein + ADP + phosphate in the intracellular. biotin-carboxyl-carrier-protein:carbon-dioxide ligase (ADP-forming) (EC 6.3.4.14), encoded by Thal_0790 or Thal_0345 or Thal_1525 or Thal_1534.
- acetoacetate + L-3-aminobutanoyl-CoA(3-) <-> acetyl-CoA(4-) + (5S)-5-amino-3-oxohexanoic acid zwitterion in the intracellular. MNXR20687_i, no gene assigned.
- CoA + a [pyruvate dehydrogenase E2 protein] N6-S-acetyldihydrolipoyl-L-lysine <-> a [pyruvate dehydrogenase E2 protein] N6-dihydrolipoyl-L-lysine + acetyl-CoA(4-) in the intracellular. MNXR24111_i (EC 2.3.1.12), no gene assigned.
- H(+) + NADH(2-) + a [pyruvate dehydrogenase E2 protein] N6-lipoyl-L-lysine <-> a [pyruvate dehydrogenase E2 protein] N6-dihydrolipoyl-L-lysine + NAD(+) in the intracellular. MNXR24110_i (EC 1.8.1.4), no gene assigned.
- NAD(+) + (2R,3S)-3-isopropylmalate(2-) <-> NADH(2-) + CO(2) + 4-methyl-2-oxopentanoate in the intracellular. RXN-13158.c (EC 1.1.1.85), encoded by Thal_0592 or MetaCyc_GHKY_604_MONOMER.
- 2 H(+) + 2-oxoglutarate + Enzyme N6-(lipoyl)lysine <-> CO(2) + [Dihydrolipoyllysine-residue succinyltransferase] S-succinyldihydrolipoyllysine in the intracellular. 2-oxoglutarate:[dihydrolipoyllysine-residue succinyltransferase]-lipoyllysine 2-oxidoreductase (decarboxylating, acceptor-succinylating) (EC 1.2.4.2), encoded by Thal_0665 or Thal_0666 or Thal_1190.
- H(+) + formate <-> CO(2) + H2 in the intracellular. R09094, encoded by Thal_0959 or Thal_0960 or Thal_0961 or Thal_0962 or MetaCyc_GHKY_1360_MONOMER.
- H(+) + 2 CO(2) + NH4(+) <-> 3 H(+) + isocyanic acid + bicarbonate in the intracellular. Cyanate aminohydrolase (EC 4.2.1.104), encoded by MetaCyc_GHKY_1364_MONOMER.
- oxaloacetate + phosphate <-> bicarbonate + phosphoenolpyruvate in the intracellular. MNXR6776_i (EC 4.1.1.31), no gene assigned.
- H(+) + ADP + phosphate + malonyl-CoA <-> acetyl-CoA(4-) + ATP + bicarbonate in the intracellular. MNXR61852_i (EC 6.4.1.2), encoded by MetaCyc_GHKY_273_MONOMER or MetaCyc_GHKY_353_MONOMER or MetaCyc_GHKY_812_MONOMER or MetaCyc_GHKY_1581_MONOMER.
- 2 H(+) + carbamoyl phosphate(2-) + 2 ADP + phosphate <-> NH4(+) + 2 ATP + bicarbonate in the intracellular. R07641 (EC 6.3.4.16, 6.3.5.5), encoded by MetaCyc_GHKY_876_MONOMER or MetaCyc_GHKY_971_MONOMER or MetaCyc_GHKY_1557_MONOMER.
- H(+) + a carboxylated-biotinylated [BCCP dimer] + ADP + phosphate <-> ATP + bicarbonate + a biotinylated [BCCP dimer] in the intracellular. MNXR20175_i (EC 6.3.4.14), encoded by MetaCyc_GHKY_273_MONOMER or MetaCyc_GHKY_812_MONOMER.
- a biotinylated [BCCP dimer] + malonyl-CoA <-> a carboxylated-biotinylated [BCCP dimer] + acetyl-CoA(4-) in the intracellular. MNXR63875_i (EC 6.4.1.2), no gene assigned.
- H(+) + CoA + H2O + N-acetylglutaminylglutamine <-> acetyl-CoA(4-) + 2 L-glutamine zwitterion in the intracellular. MNXR63000_i, no gene assigned.
- CoA + a [methyl-Co(III) corrinoid Fe-S protein] + carbon monoxide <-> acetyl-CoA(4-) + a [Co(I) corrinoid Fe-S protein] in the intracellular. MNXR61853_i (EC 2.3.1.169), encoded by MetaCyc_GHKY_682_MONOMER or MetaCyc_GHKY_816_MONOMER.
- 5-methyltetrahydrofolate(2-) + a [Co(I) corrinoid Fe-S protein] <-> (6S)-5,6,7,8-tetrahydrofolate + a [methyl-Co(III) corrinoid Fe-S protein] in the intracellular. MNXR20546_i (EC 2.1.1.258), no gene assigned.
- H(+) + a tRNA containing 5-methyluridine54 + (6S)-5,6,7,8-tetrahydrofolate + FAD <-> (6R)-5,10-methylenetetrahydrofolate + FADH2 + a tRNA uridine54 in the intracellular. MNXR61490_i (EC 2.1.1.74), encoded by MetaCyc_GHKY_81_MONOMER.
- H(+) + S-adenosyl-L-homocysteine + a tRNA containing 5-methyluridine54 <-> S-adenosyl-L-methionine + a tRNA uridine54 in the intracellular. MNXR64212_i (EC 2.1.1.35), encoded by MetaCyc_GHKY_1211_MONOMER.
- 2 5'-deoxyadenosine + 2 L-methionine zwitterion + a [lipoyl-carrier protein] N6-lipoyl-L-lysine <-> 2 S-adenosyl-L-methionine + a [lipoyl-carrier protein] N6-octanoyl-L-lysine + 2 hydrogen sulfide in the intracellular. MNXR63990_i (EC 2.8.1.8), encoded by MetaCyc_GHKY_1108_MONOMER.
- an octanoyl-[acp] + lipoylprotein <-> a [lipoyl-carrier protein] N6-octanoyl-L-lysine + holo-[acyl-carrier protein] in the intracellular. MNXR63989_i (EC 2.3.1.181), no gene assigned.
- ATP + octanoate + lipoylprotein <-> diphosphate(3-) + AMP + a [lipoyl-carrier protein] N6-octanoyl-L-lysine in the intracellular. MNXR63877_i, no gene assigned.
- 2 diphosphate(3-) + c-di-GMP(2-) <-> 2 GTP in the intracellular. GTP:GTP guanylyltransferase (EC 2.7.7.65), encoded by MetaCyc_GHKY_316_MONOMER or MetaCyc_GHKY_701_MONOMER or MetaCyc_GHKY_931_MONOMER or MetaCyc_GHKY_978_MONOMER or MetaCyc_GHKY_1007_MONOMER or MetaCyc_GHKY_1329_MONOMER.
- H(+) + diphosphate(3-) + GTP <-> H(+) + guanosine 3'-diphosphate 5'-triphosphate + H2O in the intracellular. MNXR63945_i (EC 3.1.7.2), encoded by MetaCyc_GHKY_1216_MONOMER.
- H(+) + an apo glycine-cleavage complex H protein + lipoate + ATP <-> diphosphate(3-) + AMP + a [glycine-cleavage complex H protein] N6-lipoyl-L-lysine in the intracellular. MNXR24114_i (EC 2.7.7.63), encoded by MetaCyc_GHKY_235_MONOMER.
- AMP + a [glycine-cleavage complex H protein] N6-lipoyl-L-lysine <-> an apo glycine-cleavage complex H protein + lipoyl-AMP(1-) in the intracellular. MNXR62758_i (EC 2.7.7.63), encoded by MetaCyc_GHKY_235_MONOMER.
- AMP + a [lipoyl-carrier protein] N6-lipoyl-L-lysine <-> lipoyl-AMP(1-) + lipoylprotein in the intracellular. MNXR63595_i (EC 2.7.7.63), encoded by MetaCyc_GHKY_235_MONOMER.
- H2O + a [lipoyl-carrier protein] N6-lipoyl-L-lysine <-> lipoate + lipoylprotein in the intracellular. MNXR62751_i (EC 3.5.1.-), no gene assigned.
- a [lipoyl-carrier protein] N6-lipoyl-L-lysine + glycine cleavage system lipoyl carrier <-> a [glycine-cleavage complex H protein] N6-lipoyl-L-lysine + lipoylprotein in the intracellular. MNXR62752_i (EC 2.3.1.200), no gene assigned.
- H(+) + NADH(2-) + a [glycine-cleavage complex H protein] N6-lipoyl-L-lysine <-> a [glycine-cleavage complex H protein] N6-dihydrolipoyl-L-lysine + NAD(+) in the intracellular. MNXR23378_i (EC 1.8.1.4), encoded by MetaCyc_GHKY_1231_MONOMER.
- a [glycine-cleavage complex H protein] N6-aminomethyldihydrolipoyl-L-lysine + (6S)-5,6,7,8-tetrahydrofolate <-> a [glycine-cleavage complex H protein] N6-dihydrolipoyl-L-lysine + NH4(+) + (6R)-5,10-methylenetetrahydrofolate in the intracellular. MNXR20390_i (EC 2.1.2.10), no gene assigned.
- 2 H(+) + H2O + dioxygen + 4-Imidazolone-5-propanoate <-> NH4(+) + formate + 4-oxoglutaramate in the intracellular. MNXR63351_i, no gene assigned.
- H2O + GTP <-> H(+) + formate + 7,8-dihydroneopterin 3'-triphosphate(4-) in the intracellular. GTP 7,8-8,9-dihydrolase (EC 3.5.4.16), encoded by MetaCyc_GHKY_289_MONOMER.
- H2O + formyl-isoglutamine <-> formate + L-isoglutamine in the intracellular. MNXR22864_i, no gene assigned.
- H2O + formyl-L-methionyl peptide <-> H(+) + formate + methionyl peptide in the intracellular. Formyl-L-methionyl peptide amidohydrolase (EC 3.5.1.88), encoded by MetaCyc_GHKY_1053_MONOMER.
- H(+) + formate + an oxidized electron acceptor <-> CO(2) + AH2 in the intracellular. formate:acceptor oxidoreductase (EC 1.1.99.33), encoded by MetaCyc_GHKY_995_MONOMER or MetaCyc_GHKY_996_MONOMER.
- AH2 + fumarate(2-) <-> succinate(2-) + an oxidized electron acceptor in the intracellular. succinate:acceptor oxidoreductase (EC 1.3.99.1), encoded by Thal_0289 or Thal_1165 or Thal_1402 or MetaCyc_GHKY_1446_MONOMER or MetaCyc_GHKY_1205_MONOMER.
- 2 H(+) + 2-iminoacetate + 5'-deoxyadenosine + L-methionine zwitterion + 4-methylphenol + an oxidized electron acceptor <-> S-adenosyl-L-methionine + AH2 + L-tyrosine zwitterion in the intracellular. MNXR57578_i (EC 4.1.99.19), no gene assigned.
- AH2 <-> an oxidized electron acceptor + H2 in the intracellular. hydrogen:(acceptor) oxidoreductase (EC 1.12.1.2, 1.12.2.1, 1.12.99.6), encoded by MetaCyc_GHKY_1144_MONOMER or MetaCyc_GHKY_1466_MONOMER or MetaCyc_GHKY_1146_MONOMER or MetaCyc_GHKY_1463_MONOMER.
- H2O + 3-demethylubiquinol-8 + an oxidized electron acceptor <-> 5-methoxy-2-methyl-3-octaprenylhydroquinone + AH2 + dioxygen in the intracellular. MNXR62055_i (EC 1.14.-.-), no gene assigned.
- H(+) + 5-methoxy-2-methyl-3-octaprenylhydroquinone + S-adenosyl-L-homocysteine <-> S-adenosyl-L-methionine + 6-methoxy-2-octaprenylhydroquinone in the intracellular. MNXR36762_i (EC 2.1.1.201), no gene assigned.
- H2O + NADP(+) + 6-methoxy-2-octaprenylhydroquinone <-> H(+) + 2-methoxy-6-(all-trans-octaprenyl)phenol + dioxygen + NADPH in the intracellular. MNXR36761_i (EC 1.14.13.-), no gene assigned.
- 5,6,7,8-tetrahydrobiopterin + dioxygen + L-phenylalanine <-> 4a-hydroxytetrahydrobiopterin + L-tyrosine zwitterion in the intracellular. L-phenylalanine,tetrahydrobiopterin:oxygen oxidoreductase(4-hydroxylating) (EC 1.14.16.1), no gene assigned.
- 4a-hydroxytetrahydrobiopterin <-> H2O + 7,8-dihydrobiopterin in the intracellular. MNXR37718_i (EC 4.2.1.96), encoded by MetaCyc_GHKY_1173_MONOMER.
- 5,6,7,8-tetrahydrobiopterin + NAD(+) <-> H(+) + NADH(2-) + 7,8-dihydrobiopterin in the intracellular. MNXR37719_i (EC 1.5.1.-), no gene assigned.
- 3 H(+) + 2 NADH(2-) + L-histidine zwitterion <-> L-histidinol(1+) + H2O + 2 NAD(+) in the intracellular. L-Histidinol:NAD+ oxidoreductase (EC 1.1.1.23), encoded by Thal_1450 or MetaCyc_GHKY_1494_MONOMER.
- H(+) + NADH(2-) + L-glutamine residue <-> an ubiquinol + NAD(+) in the intracellular. MNXR63912_i (EC 1.6.5.3, 1.6.5.9), encoded by MetaCyc_GHKY_385_MONOMER or MetaCyc_GHKY_387_MONOMER or MetaCyc_GHKY_1247_MONOMER or MetaCyc_GHKY_1252_MONOMER or MetaCyc_GHKY_1256_MONOMER.
- nitrite + H2O + L-glutamine residue <-> an ubiquinol + nitrate in the intracellular. MNXR63940_i (EC 1.7.99.4), encoded by MetaCyc_GHKY_994_MONOMER.
- 2 a reduced c-type cytochrome + L-glutamine residue <-> an ubiquinol + 2 ferricytochrome c in the intracellular. MNXR61449_i (EC 1.10.2.2), encoded by MetaCyc_GHKY_376_MONOMER.
- (S)-dihydroorotate + L-glutamine residue <-> an ubiquinol + orotate in the intracellular. MNXR63948_i (EC 1.3.5.2, 1.3.99.11), encoded by MetaCyc_GHKY_101_MONOMER or MetaCyc_GHKY_1564_MONOMER.
- 5 H(+) + NADH(2-) + L-glutamine residue <-> 4 H(+) + an ubiquinol + NAD(+) in the intracellular. MNXR62045_i (EC 1.6.5.3), encoded by MetaCyc_GHKY_385_MONOMER or MetaCyc_GHKY_387_MONOMER or MetaCyc_GHKY_1247_MONOMER or MetaCyc_GHKY_1248_MONOMER or MetaCyc_GHKY_1249_MONOMER or MetaCyc_GHKY_1250_MONOMER or MetaCyc_GHKY_1251_MONOMER or MetaCyc_GHKY_1252_MONOMER or MetaCyc_GHKY_1256_MONOMER or MetaCyc_GHKY_1257_MONOMER or MetaCyc_GHKY_1258_MONOMER or MetaCyc_GHKY_1259_MONOMER or MetaCyc_GHKY_1260_MONOMER or MetaCyc_GHKY_1453_MONOMER or MetaCyc_GHKY_1457_MONOMER or MetaCyc_GHKY_1468_MONOMER or MetaCyc_GHKY_1469_MONOMER.
- succinate(2-) + L-glutamine residue <-> an ubiquinol + fumarate(2-) in the intracellular. MNXR64189_i (EC 1.3.5.1), encoded by MetaCyc_GHKY_296_MONOMER or MetaCyc_GHKY_1446_MONOMER.
- L-canavanine + fumarate(2-) <-> canavaninosuccinate in the intracellular. MNXR22505_i (EC 4.3.2.1), encoded by MetaCyc_GHKY_32_MONOMER.
- H(+) + canavaninosuccinate + diphosphate(3-) + AMP <-> O-ureidohomoserine + ATP + L-aspartate(1-) in the intracellular. MNXR20784_i (EC 6.3.4.5), encoded by MetaCyc_GHKY_553_MONOMER.
- carbamoyl phosphate(2-) + L-canaline <-> O-ureidohomoserine + phosphate in the intracellular. MNXR23556_i (EC 2.1.3.-), encoded by MetaCyc_GHKY_163_MONOMER.
- H(+) + succinate(2-) + Iminoaspartate <-> L-aspartate(1-) + fumarate(2-) in the intracellular. MNXR55084_i (EC 1.4.3.-, 1.4.3.16), encoded by MetaCyc_GHKY_190_MONOMER.
- succinate(2-) + a menaquinone <-> a menaquinol + fumarate(2-) in the intracellular. MNXR52112_i (EC 1.3.5.4), encoded by MetaCyc_GHKY_296_MONOMER.
- protoporphyrinogen(2-) + 3 a menaquinone <-> 3 a menaquinol + Protoporphyrin in the intracellular. MNXR63934_i (EC 1.3.5.3), no gene assigned.
- 2 H(+) + H2 + a menaquinone <-> 2 H(+) + a menaquinol in the intracellular. MNXR63898_i (EC 1.12.99.6), encoded by MetaCyc_GHKY_1145_MONOMER or MetaCyc_GHKY_1458_MONOMER or MetaCyc_GHKY_1460_MONOMER or MetaCyc_GHKY_1466_MONOMER or MetaCyc_GHKY_1146_MONOMER or MetaCyc_GHKY_1463_MONOMER.
- H2O + dimethyl sulfide + a menaquinone <-> a menaquinol + dimethyl sulfoxide in the intracellular. MNXR52032_i (EC 1.8.5.3), encoded by MetaCyc_GHKY_863_MONOMER.
- H2O + dimethyl sulfide + NAD(+) <-> H(+) + NADH(2-) + dimethyl sulfoxide in the intracellular. MNXR23982_i, encoded by MetaCyc_GHKY_863_MONOMER.
- 2 H(+) + NADH(2-) + sirohydrochlorin <-> H(+) + precorrin-2(7-) + NAD(+) in the intracellular. MNXR61936_i (EC 1.3.1.76), encoded by MetaCyc_GHKY_1604_MONOMER.
- S-adenosyl-L-homocysteine + precorrin-2(7-) <-> S-adenosyl-L-methionine + precorrin-1(8-) in the intracellular. MNXR6043_i (EC 2.1.1.107), encoded by MetaCyc_GHKY_1444_MONOMER.
- H(+) + S-adenosyl-L-homocysteine + precorrin-1(8-) <-> S-adenosyl-L-methionine + uroporphyrinogen III(8-) in the intracellular. S-adenosyl-L-methionine:uroporphyrinogen-III C-methyltransferase (EC 2.1.1.107), encoded by MetaCyc_GHKY_115_MONOMER or MetaCyc_GHKY_1013_MONOMER or MetaCyc_GHKY_1095_MONOMER or MetaCyc_GHKY_1393_MONOMER.
- H(+) + N2-dimethylguanine10 in tRNA + S-adenosyl-L-homocysteine <-> S-adenosyl-L-methionine + an N2-methylguanine10 in tRNA in the intracellular. MNXR62590_i, encoded by MetaCyc_GHKY_556_MONOMER.
- H(+) + S-adenosyl-L-homocysteine + an N2-methylguanine10 in tRNA <-> S-adenosyl-L-methionine + a guanine10 in tRNA in the intracellular. MNXR57538_i (EC 2.1.1.214), no gene assigned.
- 2 H(+) + N2-dimethylguanine10 in tRNA + 2 S-adenosyl-L-homocysteine <-> 2 S-adenosyl-L-methionine + a guanine10 in tRNA in the intracellular. MNXR57535_i (EC 2.1.1.213), encoded by MetaCyc_GHKY_556_MONOMER.
- H(+) + S-adenosyl-L-homocysteine + a phospholipid cyclopropane fatty acid <-> a phospholipid olefinic fatty acid + S-adenosyl-L-methionine in the intracellular. S-Adenosyl-L-methionine:unsaturated-phospholipid methyltransferase (cyclizing) (EC 2.1.1.79), encoded by MetaCyc_GHKY_725_MONOMER.
- 2 H(+) + an epoxyqueuosine34 in tRNA + adenine + L-methionine zwitterion <-> a 7-aminomethyl-7-deazaguanosine34 in tRNA + S-adenosyl-L-methionine in the intracellular. MNXR24120_i (EC 2.4.99.17), encoded by MetaCyc_GHKY_1107_MONOMER.
- 7-ammoniomethyl-7-deazaguanine + a guanine34 in tRNA <-> a 7-aminomethyl-7-deazaguanosine34 in tRNA + guanine in the intracellular. MNXR63854_i (EC 2.4.2.29), encoded by MetaCyc_GHKY_667_MONOMER.
- H(+) + queuine + a guanine34 in tRNA <-> guanine + queuosine at position 34 of a tRNA in the intracellular. MNXR62085_i (EC 2.4.2.29), encoded by MetaCyc_GHKY_667_MONOMER.
- an epoxyqueuosine34 in tRNA <-> queuosine at position 34 of a tRNA in the intracellular. MNXR49556_i, no gene assigned.
- H2O + guanosine <-> aldehydo-D-ribose + guanine in the intracellular. MNXR24172_i (EC 3.2.2.1), no gene assigned.
- beta-D-ribose <-> aldehydo-D-ribose in the intracellular. MNXR24255_i, no gene assigned.
- H2O + cytidine <-> aldehydo-D-ribose + cytosine in the intracellular. MNXR5507_i (EC 3.2.2.-), no gene assigned.
- H2O + uridine <-> uracil + aldehydo-D-ribose in the intracellular. MNXR6175_i (EC 3.2.2.3), no gene assigned.
- H(+) + biotin + 2 5'-deoxyadenosine + 2 L-methionine zwitterion + an unsulfurated sulfur acceptor <-> dethiobiotin(1-) + 2 S-adenosyl-L-methionine + S-sulfanyl-[acceptor] in the intracellular. MNXR49040_i (EC 2.8.1.6), encoded by MetaCyc_GHKY_960_MONOMER.
- an L-cysteine desulfurase + S-sulfanyl-[acceptor] <-> an [L-cysteine desulfurase]-S-sulfanyl-L-cysteine + a sulfur acceptor in the intracellular. MNXR49618_i, encoded by MetaCyc_GHKY_265_MONOMER.
- L-cysteine zwitterion + an L-cysteine desulfurase <-> L-alanine zwitterion + an [L-cysteine desulfurase]-S-sulfanyl-L-cysteine in the intracellular. MNXR24160_i (EC 2.8.1.7), encoded by MetaCyc_GHKY_265_MONOMER.
- AMP + an L-cysteine desulfurase + a thiocarboxy-adenylated-[ThiS-Protein] <-> an [L-cysteine desulfurase]-S-sulfanyl-L-cysteine + a carboxy-adenylated-[ThiS sulfur-carrier protein] in the intracellular. MNXR22265_i, no gene assigned.
- a carboxy-adenylated small subunit of molybdopterin synthase + an [L-cysteine desulfurase]-S-sulfanyl-L-cysteine <-> a thiocarboxylated small subunit of molybdopterin synthase + AMP + an L-cysteine desulfurase in the intracellular. MNXR22178_i (EC 2.8.1.11), no gene assigned.
- 2 a small subunit of molybdopterin synthase + molybdopterin(3-) <-> 2 a thiocarboxylated small subunit of molybdopterin synthase + precursor Z + H2O in the intracellular. MNXR63500_i (EC 2.8.1.12), encoded by MetaCyc_GHKY_414_MONOMER.
- diphosphate(3-) + precursor Z <-> GTP in the intracellular. MNXR9544_i (EC 4.1.99.18), encoded by MetaCyc_GHKY_415_MONOMER.
- diphosphate(3-) + a carboxy-adenylated-[ThiS sulfur-carrier protein] <-> a ThiS sulfur-carrier protein + ATP in the intracellular. MNXR24017_i (EC 2.7.7.73), no gene assigned.
- 2-iminoacetate + 1-deoxy-D-xylulose 5-phosphate(2-) + a thiocarboxy-adenylated-[ThiS-Protein] <-> a ThiS sulfur-carrier protein + 2 H2O + (R,Z)- 2-(2-carboxy-4-methylthiazol-5(2H)-ylidene)ethyl phosphate in the intracellular. MNXR24802_i (EC 2.8.1.10), no gene assigned.
- 2 H(+) + 2-Methyl-4-amino-5-hydroxymethylpyrimidine diphosphate + (R,Z)- 2-(2-carboxy-4-methylthiazol-5(2H)-ylidene)ethyl phosphate <-> diphosphate(3-) + CO(2) + thiamine(1+) monophosphate(2-) in the intracellular. MNXR62641_i (EC 2.5.1.3), encoded by MetaCyc_GHKY_171_MONOMER or MetaCyc_GHKY_988_MONOMER.
- CO(2) + 2 reduced ferredoxin + succinyl-CoA <-> CoA + 2 oxidized ferredoxin + 2-oxoglutarate in the intracellular. MNXR61480_i (EC 1.2.7.3), no gene assigned.
- 2 H(+) + oxalatosuccinate(3-) + ADP + phosphate <-> CO(2) + H2O + 2-oxoglutarate + ATP in the intracellular. MNXR23288_i (EC 6.4.1.7), encoded by MetaCyc_GHKY_274_MONOMER.
- D-threo-isocitrate(3-) + NAD(+) <-> NADH(2-) + CO(2) + 2-oxoglutarate in the intracellular. MNXR3068_i (EC 1.1.1.286, 1.1.1.41), encoded by MetaCyc_GHKY_664_MONOMER.
- 3 H(+) + NH4(+) + 2 reduced ferredoxin + 2-oxoglutarate <-> 2 oxidized ferredoxin + H2O + L-glutamate in the intracellular. L-glutamate:ferredoxin oxidoreductase (deaminating) (EC 1.4.7.1), encoded by MetaCyc_GHKY_1113_MONOMER or MetaCyc_GHKY_1022_MONOMER.
- 5 H(+) + NADH(2-) + 2 reduced ferredoxin <-> 2 oxidized ferredoxin + NAD(+) + 2 H2 in the intracellular. hydrogen:NAD+, ferredoxin oxidoreductase (EC 1.12.1.4), encoded by MetaCyc_GHKY_1466_MONOMER.
- 2 H(+) + reduced ferredoxin <-> oxidized ferredoxin + H2 in the intracellular. hydrogen:ferredoxin oxidoreductase (EC 1.12.7.2, 1.12.99.-), encoded by MetaCyc_GHKY_1466_MONOMER.
- 3 H(+) + 2 reduced ferredoxin + fatty acid anion <-> 2 oxidized ferredoxin + H2O + aldehyde in the intracellular. aldehyde:ferredoxin oxidoreductase (EC 1.2.7.5), encoded by MetaCyc_GHKY_428_MONOMER.
- H2O + aldehyde + NADP(+) <-> 2 H(+) + NADPH + fatty acid anion in the intracellular. aldehyde:NADP+ oxidoreductase (EC 1.2.1.4, 1.2.1.5), encoded by MetaCyc_GHKY_1058_MONOMER.
- H(+) + fatty acid anion + phosphate <-> acyl monophosphate + H2O in the intracellular. Acyl phosphate phosphohydrolase (EC 3.6.1.7), encoded by MetaCyc_GHKY_453_MONOMER.
- H2O + monocarboxylic acid amide <-> H(+) + NH4(+) + fatty acid anion in the intracellular. Monocarboxylic acid amide amidohydrolase (EC 3.5.1.4), encoded by MetaCyc_GHKY_467_MONOMER.
- 4 H(+) + H2O + 4 porphobilinogen(1-) <-> 4 H(+) + 4 NH4(+) + hydroxymethylbilane in the intracellular. MNXR37222_i (EC 2.5.1.61), encoded by MetaCyc_GHKY_251_MONOMER.
- H2O + uroporphyrinogen III(8-) <-> hydroxymethylbilane in the intracellular. MNXR32575_i (EC 4.2.1.75), encoded by MetaCyc_GHKY_714_MONOMER or MetaCyc_GHKY_1359_MONOMER.
- H2O + hydroxylamine + an oxidized electron acceptor <-> NH4(+) + AH2 + dioxygen in the intracellular. ammonia monooxygenase (EC 1.14.99.39), no gene assigned.
- H(+) + NADH(2-) + an oxidized electron acceptor <-> AH2 + NAD(+) in the intracellular. NADH:acceptor oxidoreductase (EC 1.6.99.3, 1.6.99.5), encoded by MetaCyc_GHKY_385_MONOMER or MetaCyc_GHKY_979_MONOMER or MetaCyc_GHKY_384_MONOMER or MetaCyc_GHKY_386_MONOMER or MetaCyc_GHKY_980_MONOMER or MetaCyc_GHKY_1254_MONOMER.
- pyruvate + AH2 <-> (R)-lactate + an oxidized electron acceptor in the intracellular. (R)-2-hydroxy-acid:acceptor 2-oxidoreductase (EC 1.1.99.6), encoded by MetaCyc_GHKY_215_MONOMER.
- H(+) + 2-acetyllactate + an oxidized electron acceptor <-> CO(2) + butane-2,3-dione + AH2 in the intracellular. MNXR63289_i, no gene assigned.
- H(+) + pyruvate + a [pyruvate dehydrogenase E2 protein] N6-lipoyl-L-lysine <-> CO(2) + a [pyruvate dehydrogenase E2 protein] N6-S-acetyldihydrolipoyl-L-lysine in the intracellular. MNXR24112_i (EC 1.2.4.1), no gene assigned.
- Thiamine diphosphate + a [pyruvate dehydrogenase E2 protein] N6-S-acetyldihydrolipoyl-L-lysine <-> a [pyruvate dehydrogenase E2 protein] N6-lipoyl-L-lysine + 2-Hydroxyethyl-ThPP in the intracellular. MNXR62612_i, no gene assigned.
- pyruvate + 2-Hydroxyethyl-ThPP <-> H(+) + 2-acetyllactate + Thiamine diphosphate in the intracellular. 2-Acetolactate pyruvate-lyase (carboxylating) (EC 2.2.1.6), encoded by Thal_0953 or Thal_1586.
- H(+) + a pimelyl-[acp] + L-alanine zwitterion <-> 8-amino-7-oxononanoic acid zwitterion + CO(2) + holo-[acyl-carrier protein] in the intracellular. MNXR37414_i (EC 2.3.1.47), encoded by MetaCyc_GHKY_1603_MONOMER.
- a 1,2-diacylglycerol-3-phosphate + holo-[acyl-carrier protein] <-> 1-acyl-sn-glycerol 3-phosphate + acyl-[acyl-carrier protein] in the intracellular. acyl-ACP:1-acyl-sn-glycerol-3-phosphate 2-O-acyltransferase (EC 2.3.1.51), encoded by MetaCyc_GHKY_1002_MONOMER.
- a 1,2-diacylglycerol-3-phosphate + holo-[acyl-carrier protein] <-> 1-acyl-sn-glycerol 3-phosphate + a 2,3,4-saturated fatty acyl-[acp] in the intracellular. MNXR63931_i (EC 2.3.1.51), no gene assigned.
- CO(2) + a 3-oxoacyl-[acp] + holo-[acyl-carrier protein] <-> a 2,3,4-saturated fatty acyl-[acp] + a malonyl-[acp] in the intracellular. MNXR36837_i (EC 2.3.1.41), encoded by MetaCyc_GHKY_99_MONOMER or MetaCyc_GHKY_929_MONOMER.
- H(+) + NADH(2-) + a trans-2-enoyl-[acyl-carrier protein] <-> a 2,3,4-saturated fatty acyl-[acp] + NAD(+) in the intracellular. MNXR20330_i (EC 1.3.1.9), no gene assigned.
- H(+) + a trans-2-enoyl-[acyl-carrier protein] + NADPH <-> NADP(+) + a 2,3,4-saturated fatty acyl-[acp] in the intracellular. MNXR20331_i (EC 1.3.1.10), no gene assigned.
- H(+) + a cis,cis-delta11,23-3-oxo-C42:2-[acp] + NADPH <-> a cis,cis-delta11,23-3-hydroxyC42:2-[acp] + NADP(+) in the intracellular. MNXR64075_i (EC 1.1.1.100), encoded by MetaCyc_GHKY_666_MONOMER.
- H(+) + NADPH + a 3-oxo-dodecanoyl-[acp] <-> a (R)-3-hydroxydodecanoyl-[acp] + NADP(+) in the intracellular. MNXR23874_i (EC 1.1.1.100), encoded by MetaCyc_GHKY_666_MONOMER.
- H2O + a trans dodec-2-enoyl-[acp] <-> a (R)-3-hydroxydodecanoyl-[acp] in the intracellular. MNXR23875_i (EC 4.2.1.59), no gene assigned.
- H(+) + a cis,cis-delta5,17-3-oxo-C36:2-[acp] + NADPH <-> a cis,cis-delta5,17-3-hydroxyC36:2[acp] + NADP(+) in the intracellular. MNXR64058_i (EC 1.1.1.100), encoded by MetaCyc_GHKY_666_MONOMER.
- H(+) + a cis,cis-delta17,35-3-oxo-C54:2-[acp] + NADPH <-> a cis,cis-delta17,35-3-hydroxyC54:2-[acp] + NADP(+) in the intracellular. MNXR64025_i (EC 1.1.1.100), encoded by MetaCyc_GHKY_666_MONOMER.
- H(+) + NADPH + a 3-oxo-decanoyl-[acp] <-> NADP(+) + an (R)-3-hydroxydecanoyl-[acp] in the intracellular. MNXR23871_i (EC 1.1.1.100), encoded by MetaCyc_GHKY_666_MONOMER.
- H2O + a trans-Δ2-decenoyl-[acp] <-> an (R)-3-hydroxydecanoyl-[acp] in the intracellular. MNXR20342_i (EC 4.2.1.59), no gene assigned.
- H(+) + a cis,cis-delta9,21-3-oxo-C40:2-[acp] + NADPH <-> a cis,cis-delta9,21-3-hydroxyC40:2-[acp] + NADP(+) in the intracellular. MNXR64037_i (EC 1.1.1.100), encoded by MetaCyc_GHKY_666_MONOMER.
- H(+) + NADPH + a 3-oxo-octanoyl-[acp] <-> a (R)-3-hydroxyoctanoyl-[acp] + NADP(+) in the intracellular. MNXR23868_i (EC 1.1.1.100), encoded by MetaCyc_GHKY_666_MONOMER.
- H2O + a trans oct-2-enoyl-[acp] <-> a (R)-3-hydroxyoctanoyl-[acp] in the intracellular. MNXR20007_i (EC 4.2.1.59), no gene assigned.
- NADPH + a 3-oxo-behenoyl-[acp] <-> NADP(+) + a (R)-3-hydroxybehenoyl-[acp] in the intracellular. MNXR24442_i (EC 1.1.1.100), encoded by MetaCyc_GHKY_666_MONOMER.
- H2O + a trans-docos-2-enoyl-[acp] <-> a (R)-3-hydroxybehenoyl-[acp] in the intracellular. MNXR24505_i (EC 4.2.1.-), no gene assigned.
- H(+) + a cis,cis-delta13,31-3-oxo-C50:2-[acp] + NADPH <-> a cis,cis-delta13,31-3-hydroxy C50:2-[acp] + NADP(+) in the intracellular. MNXR64011_i (EC 1.1.1.100), encoded by MetaCyc_GHKY_666_MONOMER.
- H(+) + a 3-oxo-cis-Δ5-dodecenoyl-[acp] + NADPH <-> a 3R-hydroxy cis Δ5-dodecenoyl-[acp] + NADP(+) in the intracellular. MNXR24130_i (EC 1.1.1.100), encoded by MetaCyc_GHKY_666_MONOMER.
- a trans-Δ3-cis-Δ5-dodecenoyl-[acp] + H2O <-> a 3R-hydroxy cis Δ5-dodecenoyl-[acp] in the intracellular. MNXR24131_i (EC 4.2.1.59), no gene assigned.
- H(+) + NADPH + a 3-oxo-myristoyl-[acp] <-> NADP(+) + an (3R)-3-hydroxymyristoyl-[acp] in the intracellular. MNXR23878_i (EC 1.1.1.100), encoded by MetaCyc_GHKY_666_MONOMER.
- UDP-N-acetyl-alpha-D-glucosamine(2-) + an (3R)-3-hydroxymyristoyl-[acp] <-> UDP-3-O-[(3R)-3-hydroxytetradecanoyl]-N-acetyl-alpha-D-glucosamine + holo-[acyl-carrier protein] in the intracellular. MNXR38095_i (EC 2.3.1.129), encoded by MetaCyc_GHKY_128_MONOMER.
- 1-palmitoyl-sn-glycerol 3-phosphate + a palmitoyl-[acp] <-> dipalmitoyl phosphatidate + holo-[acyl-carrier protein] in the intracellular. MNXR38007_i (EC 2.3.1.51), no gene assigned.
- H(+) + UDP-2,3-bis(3-hydroxytetradecanoyl)-D-glucosamine(2-) + holo-[acyl-carrier protein] <-> UDP-3-O-[(3R)-3-hydroxytetradecanoyl]-D-glucosamine(1-) + an (3R)-3-hydroxymyristoyl-[acp] in the intracellular. MNXR38093_i (EC 2.3.1.191), encoded by MetaCyc_GHKY_588_MONOMER.
- H2O + a trans tetradec-2-enoyl-[acp] <-> an (3R)-3-hydroxymyristoyl-[acp] in the intracellular. MNXR23879_i (EC 4.2.1.59), no gene assigned.
- H(+) + holo-[acyl-carrier protein] + malonyl-CoA <-> CoA + a malonyl-[acp] in the intracellular. MNXR62017_i (EC 2.3.1.39), encoded by MetaCyc_GHKY_1111_MONOMER.
- CO(2) + a 3-oxo-myristoyl-[acp] + holo-[acyl-carrier protein] <-> a dodecanoyl-[acp] + a malonyl-[acp] in the intracellular. MNXR37884_i (EC 2.3.1.41), encoded by MetaCyc_GHKY_929_MONOMER.
- CO(2) + a 3-oxo-octanoyl-[acp] + holo-[acyl-carrier protein] <-> a malonyl-[acp] + a hexanoyl-[acp] in the intracellular. MNXR37881_i (EC 2.3.1.41), encoded by MetaCyc_GHKY_929_MONOMER.
- CoA + CO(2) + a 3-oxo-behenoyl-[acp] <-> icosanoyl-CoA(4-) + a malonyl-[acp] in the intracellular. MNXR24531_i (EC 2.3.1.41), encoded by MetaCyc_GHKY_99_MONOMER or MetaCyc_GHKY_929_MONOMER.
- CO(2) + a 3-oxo-decanoyl-[acp] + holo-[acyl-carrier protein] <-> an octanoyl-[acp] + a malonyl-[acp] in the intracellular. MNXR37882_i (EC 2.3.1.41), encoded by MetaCyc_GHKY_929_MONOMER.
- H(+) + an octanoyl-[acp] + malonyl-CoA <-> CoA + CO(2) + a 3-oxo-decanoyl-[acp] in the intracellular. MNXR63794_i (EC 2.3.1.41), encoded by MetaCyc_GHKY_929_MONOMER.
- H(+) + a reduced hydrogenase 3 + CO(2) <-> an oxidized hydrogenase 3 + formate in the intracellular. MNXR22038_i, encoded by MetaCyc_GHKY_995_MONOMER or MetaCyc_GHKY_996_MONOMER.
- 2 H(+) + a reduced hydrogenase 3 <-> an oxidized hydrogenase 3 + H2 in the intracellular. MNXR62576_i, encoded by MetaCyc_GHKY_1466_MONOMER.
- 2 H(+) + ferrocytochrome c3 <-> an oxidized cytochrome c3 + 2 H2 in the intracellular. MNXR61916_i (EC 1.12.2.1), encoded by MetaCyc_GHKY_1452_MONOMER.
- H(+) + NADH(2-) <-> NAD(+) + H2 in the intracellular. Hydrogen:NAD+ oxidoreductase (EC 1.12.1.2, 1.8.1.15), encoded by MetaCyc_GHKY_1466_MONOMER.